Mus musculus (SchroederLabWSU/ecMMU1868-TPS): Bile acid synthesis (part 1 of 4)
Organism: Mus musculus
469 reactions and 75 genes.

- Lithocholate + Proton + Nicotinamide Adenine Dinucleotide Phosphate - Reduced + Oxygen -> 3-dehydro-Lithocholate + 2 Water + Nicotinamide Adenine Dinucleotide Phosphate in the cytoplasm. 3-dehydro-lithocholic acid formation, encoded by Cyp3a25.
- Lithocholate + Proton + Nicotinamide Adenine Dinucleotide Phosphate - Reduced + Oxygen -> 3-dehydro-Lithocholate + 2 Water + Nicotinamide Adenine Dinucleotide Phosphate in the cytoplasm. 3-dehydro-lithocholic acid formation, encoded by Cyp3a13.
- Lithocholate + Proton + Nicotinamide Adenine Dinucleotide Phosphate - Reduced + Oxygen -> 3-dehydro-Lithocholate + 2 Water + Nicotinamide Adenine Dinucleotide Phosphate in the cytoplasm. 3-dehydro-lithocholic acid formation, encoded by Cyp3a16.
- Lithocholate + Proton + Nicotinamide Adenine Dinucleotide Phosphate - Reduced + Oxygen -> 3-dehydro-Lithocholate + 2 Water + Nicotinamide Adenine Dinucleotide Phosphate in the cytoplasm. 3-dehydro-lithocholic acid formation, encoded by Cyp3a44.
- Lithocholate + Proton + Nicotinamide Adenine Dinucleotide Phosphate - Reduced + Oxygen -> 3-dehydro-Lithocholate + 2 Water + Nicotinamide Adenine Dinucleotide Phosphate in the cytoplasm. 3-dehydro-lithocholic acid formation, encoded by Cyp3a11.
- Lithocholate + Proton + Nicotinamide Adenine Dinucleotide Phosphate - Reduced + Oxygen -> 3-dehydro-Lithocholate + 2 Water + Nicotinamide Adenine Dinucleotide Phosphate in the cytoplasm. 3-dehydro-lithocholic acid formation, encoded by Cyp3a59.
- Lithocholate + Proton + Nicotinamide Adenine Dinucleotide Phosphate - Reduced + Oxygen -> 3-dehydro-Lithocholate + 2 Water + Nicotinamide Adenine Dinucleotide Phosphate in the cytoplasm. 3-dehydro-lithocholic acid formation, encoded by Cyp3a57.
- Lithocholate + Proton + Nicotinamide Adenine Dinucleotide Phosphate - Reduced + Oxygen -> 3-dehydro-Lithocholate + 2 Water + Nicotinamide Adenine Dinucleotide Phosphate in the cytoplasm. 3-dehydro-lithocholic acid formation, encoded by Cyp3a41b.
- Proton + Nicotinamide Adenine Dinucleotide Phosphate - Reduced + 7Alpha-Hydroxycholest-4-En-3-One -> Nicotinamide Adenine Dinucleotide Phosphate + 7Alpha-Hydroxy-5Beta-Cholestan-3-One in the cytoplasm. Aldo-keto reductase family 1, member D1 (delta 4-3-ketosteroid-5-beta-reductase) (EC 1.3.99.6), encoded by Akr1d1. MetaNetX MNXR95670.
- Proton + Nicotinamide Adenine Dinucleotide - Reduced + 7Alpha-Hydroxy-5Beta-Cholestan-3-One -> Nicotinamide Adenine Dinucleotide + 5Beta-Cholestane-3Alpha,7Alpha-Diol in the cytoplasm. Aldo-keto reductase family 1, member C4 (chlordecone reductase; 3-alpha hydroxysteroid dehydrogenase, type I; dihydrodiol dehydrogenase 4) (EC 1.1.1.50), encoded by Akr1c6. MetaNetX MNXR95668.
- Proton + Nicotinamide Adenine Dinucleotide Phosphate - Reduced + Oxygen + 5Beta-Cholestane-3Alpha,7Alpha-Diol -> Water + Nicotinamide Adenine Dinucleotide Phosphate + 5Beta-Cholestane-3Alpha,7Alpha,26-Triol in the cytoplasm. Cholestanetriol 26-Monooxygenase, encoded by Cyp27a1.
- Nicotinamide Adenine Dinucleotide + 5Beta-Cholestane-3Alpha,7Alpha,26-Triol -> Proton + Nicotinamide Adenine Dinucleotide - Reduced + 3Alpha,7Alpha-Dihydroxy-5Beta-Cholestan-26-Al in the cytoplasm. Alcohol dehydrogenase Bile acid biosynthesis EC:1.1.1.1, encoded by Adh1. MetaNetX MNXR105375.
- Proton + Nicotinamide Adenine Dinucleotide - Reduced + 3Alpha,7Alpha-Dihydroxy-5Beta-Cholestan-26-Al -> 5Beta-Cholestane-3Alpha,7Alpha,27-Triol + Nicotinamide Adenine Dinucleotide in the cytoplasm. RE1804 (reversible), no gene assigned. MetaNetX MNXR103540.
- 5Beta-Cholestane-3Alpha,7Alpha,27-Triol + Nicotinamide Adenine Dinucleotide -> Proton + Nicotinamide Adenine Dinucleotide - Reduced + 3Alpha,7Alpha-Dihydroxy-5Beta-Cholestan-26-Al in the cytoplasm. RE1804, no gene assigned. MetaNetX MNXR103540.
- Water + Nicotinamide Adenine Dinucleotide Phosphate + 3Alpha,7Alpha-Dihydroxy-5Beta-Cholestan-26-Al -> 3Alpha,7Alpha-Dihydroxy-5Beta-Cholestanate + 2 Proton + Nicotinamide Adenine Dinucleotide Phosphate - Reduced in the cytoplasm. RE1807, no gene assigned. MetaNetX MNXR103542.
- Adenosine Triphosphate + Coenzyme A + 3Alpha,7Alpha-Dihydroxy-5Beta-Cholestanate -> Adenosine Monophosphate + 3Alpha,7Alpha-Dihydroxy-5Beta-Cholestanoyl Coenzyme A + Diphosphate in the cytoplasm. Activation of Bile Acid, 3A, 7A-Dihydroxycoprostanic Acid, no gene assigned.
- Coenzyme A + 3Alpha,7Alpha-Dihydroxy-5Beta-Cholestanoyl Coenzyme A + Oxygen -> Chenodeoxycholoyl Coenzyme A + Water + Propanoyl Coenzyme A in the cytoplasm. Propionyl Coenzyme A C2-Trimethyltridecanoyltransferase, no gene assigned. MetaNetX MNXR103560.
- Chenodeoxycholoyl Coenzyme A + Water -> Chenodeoxycholate + Coenzyme A + Proton in the cytoplasm. Palmitoyl Coenzyme A Hydrolase (EC 3.1.2.27), encoded by Acot6. Rhea 31511, 31512; KEGG R03974; MetaNetX MNXR103559.
- Chenodeoxycholate + Proton + Nicotinamide Adenine Dinucleotide Phosphate - Reduced + Oxygen -> 3-Dehydrochenodeoxychollyc acid; 7oxo-3alpha-hydroxy-5beta-cholan-24-oic acid + 2 Water + Nicotinamide Adenine Dinucleotide Phosphate in the cytoplasm. 3-dehydro-chenodehydroxycholic acid formation, encoded by Cyp3a25.
- Chenodeoxycholate + Proton + Nicotinamide Adenine Dinucleotide Phosphate - Reduced + Oxygen -> 3-Dehydrochenodeoxychollyc acid; 7oxo-3alpha-hydroxy-5beta-cholan-24-oic acid + 2 Water + Nicotinamide Adenine Dinucleotide Phosphate in the cytoplasm. 3-dehydro-chenodehydroxycholic acid formation, encoded by Cyp3a13.
- Chenodeoxycholate + Proton + Nicotinamide Adenine Dinucleotide Phosphate - Reduced + Oxygen -> 3-Dehydrochenodeoxychollyc acid; 7oxo-3alpha-hydroxy-5beta-cholan-24-oic acid + 2 Water + Nicotinamide Adenine Dinucleotide Phosphate in the cytoplasm. 3-dehydro-chenodehydroxycholic acid formation, encoded by Cyp3a16.
- Chenodeoxycholate + Proton + Nicotinamide Adenine Dinucleotide Phosphate - Reduced + Oxygen -> 3-Dehydrochenodeoxychollyc acid; 7oxo-3alpha-hydroxy-5beta-cholan-24-oic acid + 2 Water + Nicotinamide Adenine Dinucleotide Phosphate in the cytoplasm. 3-dehydro-chenodehydroxycholic acid formation, encoded by Cyp3a44.
- Chenodeoxycholate + Proton + Nicotinamide Adenine Dinucleotide Phosphate - Reduced + Oxygen -> 3-Dehydrochenodeoxychollyc acid; 7oxo-3alpha-hydroxy-5beta-cholan-24-oic acid + 2 Water + Nicotinamide Adenine Dinucleotide Phosphate in the cytoplasm. 3-dehydro-chenodehydroxycholic acid formation, encoded by Cyp3a11.
- Chenodeoxycholate + Proton + Nicotinamide Adenine Dinucleotide Phosphate - Reduced + Oxygen -> 3-Dehydrochenodeoxychollyc acid; 7oxo-3alpha-hydroxy-5beta-cholan-24-oic acid + 2 Water + Nicotinamide Adenine Dinucleotide Phosphate in the cytoplasm. 3-dehydro-chenodehydroxycholic acid formation, encoded by Cyp3a59.
- Chenodeoxycholate + Proton + Nicotinamide Adenine Dinucleotide Phosphate - Reduced + Oxygen -> 3-Dehydrochenodeoxychollyc acid; 7oxo-3alpha-hydroxy-5beta-cholan-24-oic acid + 2 Water + Nicotinamide Adenine Dinucleotide Phosphate in the cytoplasm. 3-dehydro-chenodehydroxycholic acid formation, encoded by Cyp3a57.
- Chenodeoxycholate + Proton + Nicotinamide Adenine Dinucleotide Phosphate - Reduced + Oxygen -> 3-Dehydrochenodeoxychollyc acid; 7oxo-3alpha-hydroxy-5beta-cholan-24-oic acid + 2 Water + Nicotinamide Adenine Dinucleotide Phosphate in the cytoplasm. 3-dehydro-chenodehydroxycholic acid formation, encoded by Cyp3a41b.
- Chenodeoxycholate + Proton + Nicotinamide Adenine Dinucleotide Phosphate - Reduced + Oxygen -> 7-Ketolithocholate + 2 Water + Nicotinamide Adenine Dinucleotide Phosphate in the cytoplasm. Formation of 7-Ketolithocholate, no gene assigned.
- 7-Ketolithocholate + Proton + Nicotinamide Adenine Dinucleotide Phosphate - Reduced -> Ursodeoxycholate + Nicotinamide Adenine Dinucleotide Phosphate in the cytoplasm. Formation of Ursodeoxycholate, no gene assigned.
- Ursodeoxycholate + 3'-Phosphoadenylyl Sulfate -> Proton + Adenosine 3,5-Bismonophosphate + Ursodeoxycholic acid 3-sulfate in the cytoplasm. Ursodeoxycholic acid sulfotransferase, encoded by Sult2a1.
- Ursodeoxycholate + 3'-Phosphoadenylyl Sulfate -> Proton + Adenosine 3,5-Bismonophosphate + Ursodeoxycholic acid 3-sulfate in the cytoplasm. Ursodeoxycholic acid sulfotransferase, encoded by Sult2a6.
- Ursodeoxycholate + 3'-Phosphoadenylyl Sulfate -> Proton + Adenosine 3,5-Bismonophosphate + Ursodeoxycholic acid 3-sulfate in the cytoplasm. Ursodeoxycholic acid sulfotransferase, encoded by Sult2a5.
- Ursodeoxycholate + 3'-Phosphoadenylyl Sulfate -> Proton + Adenosine 3,5-Bismonophosphate + Ursodeoxycholic acid 3-sulfate in the cytoplasm. Ursodeoxycholic acid sulfotransferase, encoded by Sult2a3.
- Ursodeoxycholate + 3'-Phosphoadenylyl Sulfate -> Proton + Adenosine 3,5-Bismonophosphate + Ursodeoxycholic acid 3-sulfate in the cytoplasm. Ursodeoxycholic acid sulfotransferase, encoded by Sult2a4.
- Ursodeoxycholate + Adenosine Triphosphate + Coenzyme A -> Adenosine Monophosphate + Diphosphate + Ursodeoxycholyl Coenzyme A in the cytoplasm. Formation of Ursodeoxycholyl Coa, no gene assigned.
- Taurine + Ursodeoxycholyl Coenzyme A -> Tauroursodeoxycholate + Coenzyme A in the cytoplasm. Formation of Tauroursodeoxycholate, encoded by Baat.
- Tauroursodeoxycholate [cytoplasm] + Adenosine Triphosphate [cytoplasm] + Water [cytoplasm] -> Tauroursodeoxycholate [extracellular] + Adenosine Diphosphate [cytoplasm] + Proton [cytoplasm] + Orthophosphate [cytoplasm]. Transport of Bile Acid, Tauroursodeoxycholate, Active Transport, encoded by Abcb11.
- Tauroursodeoxycholate [cytoplasm] + Adenosine Triphosphate [cytoplasm] + Water [cytoplasm] -> Tauroursodeoxycholate [extracellular] + Adenosine Diphosphate [cytoplasm] + Proton [cytoplasm] + Orthophosphate [cytoplasm]. Transport of Bile Acid, Tauroursodeoxycholate, Active Transport, encoded by Abcc3.
- Tauroursodeoxycholate + 3'-Phosphoadenylyl Sulfate -> Proton + Adenosine 3,5-Bismonophosphate + Tauroursodeoxycholic acid 3-sulfate in the cytoplasm. Tauroursodeoxycholic acid sulfotransferase, encoded by Sult2a1.
- Tauroursodeoxycholate + 3'-Phosphoadenylyl Sulfate -> Proton + Adenosine 3,5-Bismonophosphate + Tauroursodeoxycholic acid 3-sulfate in the cytoplasm. Tauroursodeoxycholic acid sulfotransferase, encoded by Sult2a6.
- Tauroursodeoxycholate + 3'-Phosphoadenylyl Sulfate -> Proton + Adenosine 3,5-Bismonophosphate + Tauroursodeoxycholic acid 3-sulfate in the cytoplasm. Tauroursodeoxycholic acid sulfotransferase, encoded by Sult2a5.
- Tauroursodeoxycholate + 3'-Phosphoadenylyl Sulfate -> Proton + Adenosine 3,5-Bismonophosphate + Tauroursodeoxycholic acid 3-sulfate in the cytoplasm. Tauroursodeoxycholic acid sulfotransferase, encoded by Sult2a3.
- Tauroursodeoxycholate + 3'-Phosphoadenylyl Sulfate -> Proton + Adenosine 3,5-Bismonophosphate + Tauroursodeoxycholic acid 3-sulfate in the cytoplasm. Tauroursodeoxycholic acid sulfotransferase, encoded by Sult2a4.
- Glycine + Ursodeoxycholyl Coenzyme A -> Glycoursodeoxycholate + Coenzyme A in the cytoplasm. Formation of Glycoursodeoxycholate, encoded by Baat.
- Glycoursodeoxycholate + 3'-Phosphoadenylyl Sulfate -> Glycoursodeoxycholic acid 3-sulfate + Proton + Adenosine 3,5-Bismonophosphate in the cytoplasm. Glycoursodeoxycholic acid sulfotransferase, encoded by Sult2a1.
- Glycoursodeoxycholate + 3'-Phosphoadenylyl Sulfate -> Glycoursodeoxycholic acid 3-sulfate + Proton + Adenosine 3,5-Bismonophosphate in the cytoplasm. Glycoursodeoxycholic acid sulfotransferase, encoded by Sult2a6.
- Glycoursodeoxycholate + 3'-Phosphoadenylyl Sulfate -> Glycoursodeoxycholic acid 3-sulfate + Proton + Adenosine 3,5-Bismonophosphate in the cytoplasm. Glycoursodeoxycholic acid sulfotransferase, encoded by Sult2a5.
- Glycoursodeoxycholate + 3'-Phosphoadenylyl Sulfate -> Glycoursodeoxycholic acid 3-sulfate + Proton + Adenosine 3,5-Bismonophosphate in the cytoplasm. Glycoursodeoxycholic acid sulfotransferase, encoded by Sult2a3.
- Glycoursodeoxycholate + 3'-Phosphoadenylyl Sulfate -> Glycoursodeoxycholic acid 3-sulfate + Proton + Adenosine 3,5-Bismonophosphate in the cytoplasm. Glycoursodeoxycholic acid sulfotransferase, encoded by Sult2a4.
- Glycoursodeoxycholate [cytoplasm] + Adenosine Triphosphate [cytoplasm] + Water [cytoplasm] -> Glycoursodeoxycholate [extracellular] + Adenosine Diphosphate [cytoplasm] + Proton [cytoplasm] + Orthophosphate [cytoplasm]. Transport of Bile Acid, Glycoursodeoxycholate, Active Transport, encoded by Abcb11.
- Glycoursodeoxycholate [cytoplasm] + Adenosine Triphosphate [cytoplasm] + Water [cytoplasm] -> Glycoursodeoxycholate [extracellular] + Adenosine Diphosphate [cytoplasm] + Proton [cytoplasm] + Orthophosphate [cytoplasm]. Transport of Bile Acid, Glycoursodeoxycholate, Active Transport, encoded by Abcc3.
- Chenodeoxycholate + Uridine-5'-Diphosphate-Glucuronate -> Chenodeoxycholic acid-24glucuronide, CDCA-24G + Uridine Diphosphate in the cytoplasm. UDP-Glucuronosyltransferase (UGT) cytosolic (chenodeoxycholic acid), encoded by Ugt1a2.
- Chenodeoxycholate + Uridine-5'-Diphosphate-Glucuronate -> Chenodeoxycholic acid-24glucuronide, CDCA-24G + Uridine Diphosphate in the cytoplasm. UDP-Glucuronosyltransferase (UGT) cytosolic (chenodeoxycholic acid), encoded by Ugt2a1.
- Chenodeoxycholate + Uridine-5'-Diphosphate-Glucuronate -> Chenodeoxycholic acid-24glucuronide, CDCA-24G + Uridine Diphosphate in the cytoplasm. UDP-Glucuronosyltransferase (UGT) cytosolic (chenodeoxycholic acid), encoded by Ugt2a3.
- Chenodeoxycholate + Uridine-5'-Diphosphate-Glucuronate -> Chenodeoxycholic acid-3glucuronide, CDCA-3G + Uridine Diphosphate in the cytoplasm. UDP-Glucuronosyltransferase (UGT) cytosolic (chenodeoxycholic acid), encoded by Ugt2b35.
- Chenodeoxycholate + Uridine-5'-Diphosphate-Glucuronate -> Chenodeoxycholic acid-3glucuronide, CDCA-3G + Uridine Diphosphate in the cytoplasm. UDP-Glucuronosyltransferase (UGT) cytosolic (chenodeoxycholic acid), encoded by Ugt2b36.
- Chenodeoxycholate + Uridine-5'-Diphosphate-Glucuronate -> Chenodeoxycholic acid-3glucuronide, CDCA-3G + Uridine Diphosphate in the cytoplasm. UDP-Glucuronosyltransferase (UGT) cytosolic (chenodeoxycholic acid), encoded by Ugt2a1.
- Chenodeoxycholate + Uridine-5'-Diphosphate-Glucuronate -> Chenodeoxycholic acid-3glucuronide, CDCA-3G + Uridine Diphosphate in the cytoplasm. UDP-Glucuronosyltransferase (UGT) cytosolic (chenodeoxycholic acid), encoded by Ugt2a3.
- Chenodeoxycholate + Proton + Nicotinamide Adenine Dinucleotide Phosphate - Reduced + Oxygen -> Water + Hyocholic acid; gamma-Muricholate + Nicotinamide Adenine Dinucleotide Phosphate in the cytoplasm. Chenodeoxycholic acid 6alpha-hydroxylase, encoded by Cyp3a25.
- Hyocholic acid; gamma-Muricholate + Uridine-5'-Diphosphate-Glucuronate -> Hyocholic acid-24glucuronide, HCA-24G + Uridine Diphosphate in the cytoplasm. UDP-Glucuronosyltransferase (UGT) cytosolic (hyocholic acid), encoded by Ugt2b35.
- Hyocholic acid; gamma-Muricholate + Uridine-5'-Diphosphate-Glucuronate -> Hyocholic acid-24glucuronide, HCA-24G + Uridine Diphosphate in the cytoplasm. UDP-Glucuronosyltransferase (UGT) cytosolic (hyocholic acid), encoded by Ugt2b36.
- Hyocholic acid; gamma-Muricholate + Uridine-5'-Diphosphate-Glucuronate -> Hyocholic acid-24glucuronide, HCA-24G + Uridine Diphosphate in the cytoplasm. UDP-Glucuronosyltransferase (UGT) cytosolic (hyocholic acid), encoded by Ugt2a1.
- Hyocholic acid; gamma-Muricholate + Uridine-5'-Diphosphate-Glucuronate -> Hyocholic acid-24glucuronide, HCA-24G + Uridine Diphosphate in the cytoplasm. UDP-Glucuronosyltransferase (UGT) cytosolic (hyocholic acid), encoded by Ugt2a3.
- Hyocholic acid; gamma-Muricholate + Uridine-5'-Diphosphate-Glucuronate -> Hyocholic acid-6glucuronide, HCA-6G + Uridine Diphosphate in the cytoplasm. UDP-Glucuronosyltransferase (UGT) cytosolic (hyocholic acid), encoded by Ugt2b38.
- Hyocholic acid; gamma-Muricholate + Uridine-5'-Diphosphate-Glucuronate -> Hyocholic acid-6glucuronide, HCA-6G + Uridine Diphosphate in the cytoplasm. UDP-Glucuronosyltransferase (UGT) cytosolic (hyocholic acid), encoded by Ugt2b34.
- Hyocholic acid; gamma-Muricholate + Uridine-5'-Diphosphate-Glucuronate -> Hyocholic acid-6glucuronide, HCA-6G + Uridine Diphosphate in the cytoplasm. UDP-Glucuronosyltransferase (UGT) cytosolic (hyocholic acid), encoded by Ugt2b37.
- Hyocholic acid; gamma-Muricholate + Uridine-5'-Diphosphate-Glucuronate -> Hyocholic acid-6glucuronide, HCA-6G + Uridine Diphosphate in the cytoplasm. UDP-Glucuronosyltransferase (UGT) cytosolic (hyocholic acid), encoded by Ugt2b5.
- Hyocholic acid; gamma-Muricholate + Uridine-5'-Diphosphate-Glucuronate -> Hyocholic acid-6glucuronide, HCA-6G + Uridine Diphosphate in the cytoplasm. UDP-Glucuronosyltransferase (UGT) cytosolic (hyocholic acid), encoded by Ugt2b36.
- Hyocholic acid; gamma-Muricholate + Uridine-5'-Diphosphate-Glucuronate -> Hyocholic acid-6glucuronide, HCA-6G + Uridine Diphosphate in the cytoplasm. UDP-Glucuronosyltransferase (UGT) cytosolic (hyocholic acid), encoded by Ugt2b35.
- Hyocholic acid; gamma-Muricholate + Uridine-5'-Diphosphate-Glucuronate -> Hyocholic acid-6glucuronide, HCA-6G + Uridine Diphosphate in the cytoplasm. UDP-Glucuronosyltransferase (UGT) cytosolic (hyocholic acid), encoded by Ugt2b1.
- Chenodeoxycholate + Proton + Nicotinamide Adenine Dinucleotide Phosphate - Reduced + Oxygen -> Water + Hyocholic acid; gamma-Muricholate + Nicotinamide Adenine Dinucleotide Phosphate in the cytoplasm. Chenodeoxycholic acid 6alpha-hydroxylase, encoded by Cyp3a13.
- Chenodeoxycholate + Proton + Nicotinamide Adenine Dinucleotide Phosphate - Reduced + Oxygen -> Water + Hyocholic acid; gamma-Muricholate + Nicotinamide Adenine Dinucleotide Phosphate in the cytoplasm. Chenodeoxycholic acid 6alpha-hydroxylase, encoded by Cyp3a16.
- Chenodeoxycholate + Proton + Nicotinamide Adenine Dinucleotide Phosphate - Reduced + Oxygen -> Water + Hyocholic acid; gamma-Muricholate + Nicotinamide Adenine Dinucleotide Phosphate in the cytoplasm. Chenodeoxycholic acid 6alpha-hydroxylase, encoded by Cyp3a44.
- Chenodeoxycholate + Proton + Nicotinamide Adenine Dinucleotide Phosphate - Reduced + Oxygen -> Water + Hyocholic acid; gamma-Muricholate + Nicotinamide Adenine Dinucleotide Phosphate in the cytoplasm. Chenodeoxycholic acid 6alpha-hydroxylase, encoded by Cyp3a11.
- Chenodeoxycholate + Proton + Nicotinamide Adenine Dinucleotide Phosphate - Reduced + Oxygen -> Water + Hyocholic acid; gamma-Muricholate + Nicotinamide Adenine Dinucleotide Phosphate in the cytoplasm. Chenodeoxycholic acid 6alpha-hydroxylase, encoded by Cyp3a59.
- Chenodeoxycholate + Proton + Nicotinamide Adenine Dinucleotide Phosphate - Reduced + Oxygen -> Water + Hyocholic acid; gamma-Muricholate + Nicotinamide Adenine Dinucleotide Phosphate in the cytoplasm. Chenodeoxycholic acid 6alpha-hydroxylase, encoded by Cyp3a57.
- Chenodeoxycholate + Proton + Nicotinamide Adenine Dinucleotide Phosphate - Reduced + Oxygen -> Water + Hyocholic acid; gamma-Muricholate + Nicotinamide Adenine Dinucleotide Phosphate in the cytoplasm. Chenodeoxycholic acid 6alpha-hydroxylase, encoded by Cyp3a41b.
- Chenodeoxycholate + Adenosine Triphosphate + Coenzyme A -> Adenosine Monophosphate + Chenodeoxycholoyl Coenzyme A + Diphosphate in the cytoplasm. Chenodeoxycholate:CoA ligase (AMP-forming) Bile acid biosynthesis EC:6.2.1.7 (EC 6.2.1.3), encoded by Slc27a5. Rhea 43764, 43765; KEGG R08743; MetaNetX MNXR105363.
- Chenodeoxycholoyl Coenzyme A + Water -> Chenodeoxycholate + Coenzyme A + Proton in the cytoplasm. Palmitoyl Coenzyme A Hydrolase (EC 3.1.2.27), encoded by Acot3. Rhea 31511, 31512; KEGG R03974; MetaNetX MNXR103559.
- Chenodeoxycholoyl Coenzyme A + Water -> Chenodeoxycholate + Coenzyme A + Proton in the cytoplasm. Palmitoyl Coenzyme A Hydrolase (EC 3.1.2.27), encoded by Baat. Rhea 31511, 31512; KEGG R03974; MetaNetX MNXR103559.
- Chenodeoxycholoyl Coenzyme A + Taurine -> Coenzyme A + Taurochenodeoxycholate in the cytoplasm. Bile Acid-CoA:Amino Acid N-Acyltransferase (EC 2.3.1.65), encoded by Baat. Rhea 49784, 49785; KEGG R08745; MetaNetX MNXR96207.
- Coenzyme A + Taurochenodeoxycholate -> Chenodeoxycholoyl Coenzyme A + Taurine in the cytoplasm. Bile Acid-CoA:Amino Acid N-Acyltransferase (reversible) (EC 2.3.1.65), encoded by Baat. Rhea 49784, 49785; KEGG R08745; MetaNetX MNXR96207.
- Chenodeoxycholoyl Coenzyme A + Glycine -> Coenzyme A + Glycochenodeoxycholate in the cytoplasm. Glycine N-choloyltransferase EC:2.3.1.65, encoded by Baat. MetaNetX MNXR96206.
- Glycochenodeoxycholate + 3'-Phosphoadenylyl Sulfate -> Glycochenodeoxycholic acid 3-sulfate + Proton + Adenosine 3,5-Bismonophosphate in the cytoplasm. Glycochenodeoxycholic acid sulfotransferase, encoded by Sult2a1.
- Glycochenodeoxycholate + 3'-Phosphoadenylyl Sulfate -> Glycochenodeoxycholic acid 3-sulfate + Proton + Adenosine 3,5-Bismonophosphate in the cytoplasm. Glycochenodeoxycholic acid sulfotransferase, encoded by Sult2a6.
- Glycochenodeoxycholate + 3'-Phosphoadenylyl Sulfate -> Glycochenodeoxycholic acid 3-sulfate + Proton + Adenosine 3,5-Bismonophosphate in the cytoplasm. Glycochenodeoxycholic acid sulfotransferase, encoded by Sult2a5.
- Glycochenodeoxycholate + 3'-Phosphoadenylyl Sulfate -> Glycochenodeoxycholic acid 3-sulfate + Proton + Adenosine 3,5-Bismonophosphate in the cytoplasm. Glycochenodeoxycholic acid sulfotransferase, encoded by Sult2a3.
- Glycochenodeoxycholate + 3'-Phosphoadenylyl Sulfate -> Glycochenodeoxycholic acid 3-sulfate + Proton + Adenosine 3,5-Bismonophosphate in the cytoplasm. Glycochenodeoxycholic acid sulfotransferase, encoded by Sult2a4.
- Coenzyme A + Glycochenodeoxycholate -> Chenodeoxycholoyl Coenzyme A + Glycine in the cytoplasm. Glycine N-choloyltransferase EC:2.3.1.65 (reversible), encoded by Baat. MetaNetX MNXR96206.
- Deoxycholate + Glycine + Proton -> Glycodeoxycholic Acid + Water in the cytoplasm. Glycodeoxycholate Amidohydrolase, no gene assigned.
- Glycodeoxycholic Acid + 3'-Phosphoadenylyl Sulfate -> Glycodeoxycholic acid 3-sulfate + Proton + Adenosine 3,5-Bismonophosphate in the cytoplasm. Glycodeoxycholic acid sulfotransferase, encoded by Sult2a1.
- Glycodeoxycholic Acid + 3'-Phosphoadenylyl Sulfate -> Glycodeoxycholic acid 3-sulfate + Proton + Adenosine 3,5-Bismonophosphate in the cytoplasm. Glycodeoxycholic acid sulfotransferase, encoded by Sult2a6.
- Glycodeoxycholic Acid + 3'-Phosphoadenylyl Sulfate -> Glycodeoxycholic acid 3-sulfate + Proton + Adenosine 3,5-Bismonophosphate in the cytoplasm. Glycodeoxycholic acid sulfotransferase, encoded by Sult2a5.
- Glycodeoxycholic Acid + 3'-Phosphoadenylyl Sulfate -> Glycodeoxycholic acid 3-sulfate + Proton + Adenosine 3,5-Bismonophosphate in the cytoplasm. Glycodeoxycholic acid sulfotransferase, encoded by Sult2a3.
- Glycodeoxycholic Acid + 3'-Phosphoadenylyl Sulfate -> Glycodeoxycholic acid 3-sulfate + Proton + Adenosine 3,5-Bismonophosphate in the cytoplasm. Glycodeoxycholic acid sulfotransferase, encoded by Sult2a4.
- Glycodeoxycholic Acid + Water -> Deoxycholate + Glycine + Proton in the cytoplasm. Glycodeoxycholate Amidohydrolase (reversible), no gene assigned.
- Deoxycholate + Proton + Nicotinamide Adenine Dinucleotide Phosphate - Reduced + Oxygen -> 3-dehydro-Deoxycholate + 2 Water + Nicotinamide Adenine Dinucleotide Phosphate in the cytoplasm. 3-dehydro-deoxycholic acid formation, encoded by Cyp3a25.
- Deoxycholate + Proton + Nicotinamide Adenine Dinucleotide Phosphate - Reduced + Oxygen -> 3-dehydro-Deoxycholate + 2 Water + Nicotinamide Adenine Dinucleotide Phosphate in the cytoplasm. 3-dehydro-deoxycholic acid formation, encoded by Cyp3a13.
- Deoxycholate + Proton + Nicotinamide Adenine Dinucleotide Phosphate - Reduced + Oxygen -> 3-dehydro-Deoxycholate + 2 Water + Nicotinamide Adenine Dinucleotide Phosphate in the cytoplasm. 3-dehydro-deoxycholic acid formation, encoded by Cyp3a16.
- Deoxycholate + Proton + Nicotinamide Adenine Dinucleotide Phosphate - Reduced + Oxygen -> 3-dehydro-Deoxycholate + 2 Water + Nicotinamide Adenine Dinucleotide Phosphate in the cytoplasm. 3-dehydro-deoxycholic acid formation, encoded by Cyp3a44.
- Deoxycholate + Proton + Nicotinamide Adenine Dinucleotide Phosphate - Reduced + Oxygen -> 3-dehydro-Deoxycholate + 2 Water + Nicotinamide Adenine Dinucleotide Phosphate in the cytoplasm. 3-dehydro-deoxycholic acid formation, encoded by Cyp3a11.
- Deoxycholate + Proton + Nicotinamide Adenine Dinucleotide Phosphate - Reduced + Oxygen -> 3-dehydro-Deoxycholate + 2 Water + Nicotinamide Adenine Dinucleotide Phosphate in the cytoplasm. 3-dehydro-deoxycholic acid formation, encoded by Cyp3a59.
- Deoxycholate + Proton + Nicotinamide Adenine Dinucleotide Phosphate - Reduced + Oxygen -> 3-dehydro-Deoxycholate + 2 Water + Nicotinamide Adenine Dinucleotide Phosphate in the cytoplasm. 3-dehydro-deoxycholic acid formation, encoded by Cyp3a57.
- Deoxycholate + Proton + Nicotinamide Adenine Dinucleotide Phosphate - Reduced + Oxygen -> 3-dehydro-Deoxycholate + 2 Water + Nicotinamide Adenine Dinucleotide Phosphate in the cytoplasm. 3-dehydro-deoxycholic acid formation, encoded by Cyp3a41b.
- Deoxycholate + Uridine-5'-Diphosphate-Glucuronate -> Deoxycholic acid-24glucuronide, CDA-24G + Uridine Diphosphate in the cytoplasm. UDP-Glucuronosyltransferase (UGT) cytosolic (deoxycholic acid), encoded by Ugt2b35.
- Deoxycholate + Uridine-5'-Diphosphate-Glucuronate -> Deoxycholic acid-24glucuronide, CDA-24G + Uridine Diphosphate in the cytoplasm. UDP-Glucuronosyltransferase (UGT) cytosolic (deoxycholic acid), encoded by Ugt2b36.
- Deoxycholate + Uridine-5'-Diphosphate-Glucuronate -> Deoxycholic acid-24glucuronide, CDA-24G + Uridine Diphosphate in the cytoplasm. UDP-Glucuronosyltransferase (UGT) cytosolic (deoxycholic acid), encoded by Ugt2a1.
- Deoxycholate + Uridine-5'-Diphosphate-Glucuronate -> Deoxycholic acid-3glucuronide, CDA-3G + Uridine Diphosphate in the cytoplasm. UDP-Glucuronosyltransferase (UGT) cytosolic (deoxycholic acid), encoded by Ugt2b35.
- Deoxycholate + Uridine-5'-Diphosphate-Glucuronate -> Deoxycholic acid-3glucuronide, CDA-3G + Uridine Diphosphate in the cytoplasm. UDP-Glucuronosyltransferase (UGT) cytosolic (deoxycholic acid), encoded by Ugt2b36.
- Deoxycholate + Uridine-5'-Diphosphate-Glucuronate -> Deoxycholic acid-3glucuronide, CDA-3G + Uridine Diphosphate in the cytoplasm. UDP-Glucuronosyltransferase (UGT) cytosolic (deoxycholic acid), encoded by Ugt2a1.
- Deoxycholate + 3'-Phosphoadenylyl Sulfate -> Deoxycholic acid 3-sulfate + Proton + Adenosine 3,5-Bismonophosphate in the cytoplasm. Deoxycholic acid sulfotransferase, encoded by Sult2a1.
- Deoxycholate + 3'-Phosphoadenylyl Sulfate -> Deoxycholic acid 3-sulfate + Proton + Adenosine 3,5-Bismonophosphate in the cytoplasm. Deoxycholic acid sulfotransferase, encoded by Sult2a6.
- Deoxycholate + 3'-Phosphoadenylyl Sulfate -> Deoxycholic acid 3-sulfate + Proton + Adenosine 3,5-Bismonophosphate in the cytoplasm. Deoxycholic acid sulfotransferase, encoded by Sult2a5.
- Deoxycholate + 3'-Phosphoadenylyl Sulfate -> Deoxycholic acid 3-sulfate + Proton + Adenosine 3,5-Bismonophosphate in the cytoplasm. Deoxycholic acid sulfotransferase, encoded by Sult2a3.
- Deoxycholate + 3'-Phosphoadenylyl Sulfate -> Deoxycholic acid 3-sulfate + Proton + Adenosine 3,5-Bismonophosphate in the cytoplasm. Deoxycholic acid sulfotransferase, encoded by Sult2a4.
- Adenosine Triphosphate + Coenzyme A + Deoxycholate -> Deoxycholoyl Coenzyme A + Adenosine Monophosphate + Diphosphate in the cytoplasm. Cholate- Coenzyme A Ligase, no gene assigned. Rhea 47128, 47129; MetaNetX MNXR103707.
- Deoxycholoyl Coenzyme A + Taurine -> Coenzyme A + Proton + Taurodeoxycholic Acid in the cytoplasm. Bile Acid-CoA:Amino Acid N-Acyltransferase, encoded by Baat. MetaNetX MNXR103561.
- Coenzyme A + Proton + Taurodeoxycholic Acid -> Deoxycholoyl Coenzyme A + Taurine in the cytoplasm. Bile Acid-CoA:Amino Acid N-Acyltransferase (reversible), encoded by Baat. MetaNetX MNXR103561.
- Lithocholate + Adenosine Triphosphate + Taurine -> Taurolithocholate + Adenosine Monophosphate + Proton + Diphosphate in the cytoplasm. Bile Acid-CoA:Amino Acid N-Acyltransferase, encoded by Baat.
- Taurolithocholate + 3'-Phosphoadenylyl Sulfate -> Sulfotaurolithocholate + Proton + Adenosine 3,5-Bismonophosphate in the cytoplasm. Taurolithocholic Acid 3-Sulfate, encoded by Sult2a1.
- Taurolithocholate + 3'-Phosphoadenylyl Sulfate -> Sulfotaurolithocholate + Proton + Adenosine 3,5-Bismonophosphate in the cytoplasm. Taurolithocholic Acid 3-Sulfate, encoded by Sult2a6.
- Taurolithocholate + 3'-Phosphoadenylyl Sulfate -> Sulfotaurolithocholate + Proton + Adenosine 3,5-Bismonophosphate in the cytoplasm. Taurolithocholic Acid 3-Sulfate, encoded by Sult2a5.
- Taurolithocholate + 3'-Phosphoadenylyl Sulfate -> Sulfotaurolithocholate + Proton + Adenosine 3,5-Bismonophosphate in the cytoplasm. Taurolithocholic Acid 3-Sulfate, encoded by Sult2a3.
- Taurolithocholate + 3'-Phosphoadenylyl Sulfate -> Sulfotaurolithocholate + Proton + Adenosine 3,5-Bismonophosphate in the cytoplasm. Taurolithocholic Acid 3-Sulfate, encoded by Sult2a4.
- Choloyl Coenzyme A + Taurine -> Coenzyme A + Taurocholic acid in the cytoplasm. Choloyl-CoA:glycine N-choloyltransferase Bile acid biosynthesis / Taurine and hypotaurine metabolism EC:2.3.1.65, encoded by Baat. MetaNetX MNXR96203.
- 3'-Phosphoadenylyl Sulfate + Taurocholic acid -> Proton + Adenosine 3,5-Bismonophosphate + Taurocholic acid 3-sulfate in the cytoplasm. Taurocholic acid sulfotransferase, encoded by Sult2a1.